One subsystem of 671223.3 (emmamglass/ProbioticsAndWomensHealth), a genome-scale metabolic model of Cutibacterium modestum: 7 reactions and 10 genes.
The model file names no subsystems; reactions are grouped by the subsystem or pathway that their identifiers have in BiGG, VMH, KEGG or MetaCyc, so a group may be only a fragment of its pathway.
The model names genes by KEGG entries, such as meb:Abm4_0138. These are probably homologs, not this organism's own genes.

- Formylmethanofuran + H2O <-> Formate + Methanofuran in the cytosol. rxn07849 (EC 1.2.99.5), encoded by meb:Abm4_0138.
- NADP + Formate -> NADPH + CO2 in the cytosol. Formate dehydrogenase (NADP+) (EC 1.17.1.10, 1.2.1.43), encoded by aaci:ASQ49_02230.
- ATP + D-fructose-6-phosphate <-> D-fructose-1,6-bisphosphate + ADP + H+ in the cytosol. Phosphofructokinase (EC 2.7.1.11), encoded by prl:BCB70_06195 or prl:BCB70_07020 or prl:BCB70_05905.
- Glycerone-phosphate + Glyceraldehyde3-phosphate <-> D-fructose-1,6-bisphosphate in the cytosol. Fructose-Bisphosphate Aldolase, Putative (EC 4.1.2.13), encoded by prl:BCB70_08305 or prl:BCB70_08365.
- H4MPT + L-Serine <-> 5,10-Methylenetetrahydromethanopterin + H2O + Glycine in the cytosol. 5,10-methylenetetrahydromethanopterin:glycine hydroxymethyltransferase (EC 2.1.2.-, 2.1.2.1), encoded by prl:BCB70_04650.
- CoM-S-S-CoB + Dihydromethanophenazine <-> HTP + Methanophenazine + CoM in the cytosol. Coenzyme B:coenzyme M:methanophenazine oxidoreductase (EC 1.8.98.1), encoded by mhaz:BHR79_08975.
- 7,8-didemethyl-8-hydroxy-5-deazariboflavin + lactyl-(2)-diphospho-(5')-guanosine -> 10-[(2S,3S,4R)-5-{[(1S)-1-carboxylatoethyl phosphonato]oxy}-2,3,4-trihydroxypentyl]-8-hydroxy- 2,4-dioxo-2H,3H,4H,10H-pyrimido[4,5-b]quinolin-3-ide + H+ + GMP in the cytosol. (2S)-Lactyl-2-Diphospho-5'-Guanosine:7,8-Didemethyl-8-Hydroxy-5-Deazariboflavin Lactylphosphotransferase (EC 2.7.8.28), encoded by cet:B8281_07125.

Subsystem: Methane metabolism